A KEGG organism pathway
Organism: Bdellovibrio sp. KM01 (Prokaryotes > Bacteria > Bdellovibrionota > Bdellovibrio)
Derived from the reference map by orthology, which does not show that the pathway is active here.

## Reactions
- L-Tryptophan => L-Formylkynurenine. L-Tryptophan + Oxygen <=> L-Formylkynurenine (R00678, EC 1.13.11.11). Catalysed by tryptophan 2,3-dioxygenase: HW988_10615.
- 3-Hydroxyanthranilate => Cinnavalininate. 2 3-Hydroxyanthranilate + 4 Oxygen <=> Cinnavalininate + 2 Superoxide + 2 Hydrogen peroxide + 2 H+ (R02670, EC 1.11.1.21). Catalysed by catalase-peroxidase: katG (HW988_17875).
- Indole-3-acetaldehyde => Indole-3-acetate. Indole-3-acetaldehyde + NAD+ + H2O <=> Indole-3-acetate + NADH + H+ (R02678, EC 1.2.1.3). Catalysed by aldehyde dehydrogenase (NAD+): HW988_11275.
- 2-Oxoadipate => Glutaryl-CoA. 2-Oxoadipate + CoA + NAD+ <=> Glutaryl-CoA + CO2 + NADH + H+ (R01933, EC 1.2.1.-). Catalysed by dihydrolipoyl dehydrogenase: lpdA (HW988_05710), lpdA (HW988_15515); 2-oxoglutarate dehydrogenase E2 component (dihydrolipoamide succinyltransferase): odhB (HW988_05755).
- Glutaryl-CoA => Crotonoyl-CoA. Glutaryl-CoA + Electron-transferring flavoprotein <=> Crotonoyl-CoA + Reduced electron-transferring flavoprotein + CO2 (R02488, EC 1.3.8.6). Catalysed by glutaryl-CoA dehydrogenase: HW988_03405.
- Crotonoyl-CoA => (S)-3-Hydroxybutanoyl-CoA. (S)-3-Hydroxybutanoyl-CoA <=> Crotonoyl-CoA + H2O (R03026, EC 4.2.1.17). Catalysed by 3-hydroxyacyl-CoA dehydrogenase / enoyl-CoA hydratase / 3-hydroxybutyryl-CoA epimerase: HW988_10475.
- (S)-3-Hydroxybutanoyl-CoA => Acetoacetyl-CoA. (S)-3-Hydroxybutanoyl-CoA + NAD+ <=> Acetoacetyl-CoA + NADH + H+ (R01975, EC 1.1.1.35). Catalysed by 3-hydroxyacyl-CoA dehydrogenase / enoyl-CoA hydratase / 3-hydroxybutyryl-CoA epimerase: HW988_10475.
- Acetoacetyl-CoA => Acetyl-CoA. 2 Acetyl-CoA <=> CoA + Acetoacetyl-CoA (R00238, EC 2.3.1.9). Catalysed by acetyl-CoA C-acetyltransferase: HW988_09245, HW988_15525.
- 5-Hydroxyindoleacetaldehyde => 5-Hydroxyindoleacetate. 5-Hydroxyindoleacetaldehyde + NAD+ + H2O <=> 5-Hydroxyindoleacetate + H+ + NADH (R04903, EC 1.2.1.3). Catalysed by aldehyde dehydrogenase (NAD+): HW988_11275.

This pathway is Tryptophan metabolism - Bdellovibrio sp. KM01.
KEGG pathway bdk00380
Class: Metabolism > Amino acid metabolism
